Galactose metabolism in Gardnerella vaginalis
Subsystem of 2702.436 (emmamglass/bacterialvaginosis_interactions), a genome-scale metabolic model of Gardnerella vaginalis. It holds 5 reactions and 8 genes.
The model file names no subsystems; reactions are grouped by the subsystem or pathway that their identifiers have in BiGG, VMH, KEGG or MetaCyc, so a group may be only a fragment of its pathway.
Gene identifiers with a prefix, such as gva:HMPREF0424_1119, appear to be sequence matches in KEGG and can belong to other species.

- UDP-glucose <=> UDP-galactose in the cytosol. 4-epimerase (EC 5.1.3.2), encoded by gva:HMPREF0424_1119 or con:TQ29_09885.
- D-Galactose 1-phosphate + UDP-glucose <=> UDP-galactose + Glucose-1-phosphate in the cytosol. UDPglucose:alpha-D-galactose-1-phosphate uridylyltransferase (EC 2.7.7.12), encoded by gvg:HMPREF0421_21097.
- UDP-galactose <=> UDP-D-galacto-1,4-furanose in the cytosol. UDP-D-galactopyranose furanomutase (EC 5.4.99.9), encoded by gvg:HMPREF0421_20414 or lacy:A4V08_23345.
- Sucrose + H2O <=> D-Fructose + ALPHA-D-GLUCOSE in the cytosol. Sucrose Alpha-Glucohydrolase (EC 3.2.1.10, 3.2.1.20, 3.2.1.26), encoded by gwc:GWCH70_0704 or gvh:HMPREF9231_0082.
- beta-Lactose + H2O <=> beta D-Galactose + ALPHA-D-GLUCOSE in the cytosol. Lactose galactohydrolase (EC 3.2.1.108), encoded by lrs:PX52LOC_03356.